One subsystem of 487514.18 (emmamglass/ProbioticsAndWomensHealth), a genome-scale metabolic model of Mycobacterium kyorinense: 32 reactions and 64 genes.
The model file names no subsystems; reactions are grouped by the subsystem or pathway that their identifiers have in BiGG, VMH, KEGG or MetaCyc, so a group may be only a fragment of its pathway.
Identifiers like btt:HD73_0482 are KEGG genes, often of other species, which seem to stand in for this genome's matching genes.

1. rxn05124, EC 1.4.3.-, 1.4.3.M3
   gamma-L-Glutamylputrescine + H2O + O2 -> gamma-glutamyl-gamma-butyraldehyde + NH3 + H2O2  (cytosol)
   Genes: btt:HD73_0482

2. L-erythro-4-Hydroxyglutamate:2-oxoglutarate aminotransferase, EC 2.6.1.1, 2.6.1.23
   (2S,4R)-2-amino-4-hydroxypentanedioate + 2-Oxoglutarate <-> (2R)-2-hydroxy-4-oxopentanedioate + L-Glutamate  (cytosol)
   Genes: tth:TT_C1960

3. 2-N-acetyl-L-ornithine:2-oxoglutarate 5-aminotransferase, EC 2.6.1.11
   N-Acetylornithine + 2-Oxoglutarate <-> 2-Acetamido-5-oxopentanoate + L-Glutamate  (cytosol)
   Genes: mxe:MYXE_26870

4. L-Glutamate 5-semialdehyde:NAD+ oxidoreductase, EC 1.2.1.88, 1.5.1.12
   L-Glutamate5-semialdehyde + H2O + NAD <-> NADH + L-Glutamate + 2 H+  (cytosol)
   Genes: mxe:MYXE_15030 or slw:BRW62_04035

5. Amino-Acid N-Acetyltransferase, EC 2.3.1.1
   Acetyl-CoA + L-Glutamate -> CoA + H+ + N-Acetyl-L-glutamate  (cytosol)
   Genes: kal:KALB_932 or mnv:MNVI_39290 or mmm:W7S_17340 or mnv:MNVI_22230 or acp:A2cp1_1084

6. ACETYLGLUTKIN-RXN, EC 2.7.2.8
   N-Acetyl-L-glutamate + ATP <-> n-acetylglutamyl-phosphate + ADP  (cytosol)
   Genes: mnv:MNVI_39300

7. N-Acetyl-G-Glutamyl-Phosphate Reductase, Irreversible, Mitochondrial, EC 1.2.1.38
   NADPH + H+ + n-acetylglutamyl-phosphate <-> NADP + Phosphate + 2-Acetamido-5-oxopentanoate  (cytosol)
   Genes: mmae:MMARE11_23850

8. 2-N-acetyl-L-ornithine:L-glutamate N-acetyltransferase, EC 2.3.1.35
   L-Glutamate + N-Acetylornithine <-> Ornithine + N-Acetyl-L-glutamate  (cytosol)
   Genes: mnv:MNVI_39290

9. L-Ornithine Ammonia-Lyase (Cyclizing; L-Proline-Forming), EC 4.3.1.12
   Ornithine -> L-Proline + NH3  (cytosol)
   Genes: car:cauri_1343

10. Proline Racemase, EC 5.1.1.4
   L-Proline -> D-Proline  (cytosol)
   Genes: apra:G3A50_21160 or hdi:HDIA_0807

11. 5-Aminopentanoate:lipoate oxidoreductase (cyclizing), EC 1.21.4.1
   (R)-Lipoic acid + 5-Aminopentanoate <-> Dihydrolipoate + D-Proline  (cytosol)
   Genes: mnv:MNVI_08300 or mao:MAP4_1587 or mjd:JDM601_1090 or mav:MAV_4999 or mnv:MNVI_41590 or mnv:MNVI_45380 or mrh:MycrhN_6198 or mdu:MDUV_00200 or mmm:W7S_08800 or mrh:MycrhN_6170 or mrh:MycrhN_6254 or mnv:MNVI_42310 or mkn:MKAN_08225

12. 1-pyrroline-5-carboxylate reductase, EC 1.5.1.2
   NADP + L-Proline <-> NADPH + 2 H+ + 1-Pyrroline-5-carboxylate  (cytosol)
   Genes: acij:JS278_00711 or mnv:MNVI_23110

13. 1-pyrroline-5-carboxylate reductase, EC 1.5.1.2
   NAD + L-Proline <-> NADH + 2 H+ + 1-Pyrroline-5-carboxylate  (cytosol)
   Genes: acij:JS278_00711 or mnv:MNVI_23110

14. Carbamoyl-phosphate:L-ornithine carbamoyltransferase, EC 2.1.3.3
   Ornithine + Carbamoylphosphate -> Phosphate + H+ + Citrulline  (cytosol)
   Genes: mkn:MKAN_28205

15. ATP-L-glutamate 5-phosphotransferase, EC 2.7.2.11
   ATP + L-Glutamate <-> ADP + L-Glutamyl 5-phosphate  (cytosol)
   Genes: mxe:MYXE_18250

16. Glutamate-5-Semialdehyde Dehydrogenase, Glyoxysome, EC 1.2.1.41
   L-Glutamyl 5-phosphate + NADPH + H+ -> NADP + Phosphate + L-Glutamate5-semialdehyde  (cytosol)
   Genes: mxe:MYXE_18320

17. L-erythro-4-Hydroxyglutamate:NAD+ oxidoreductase, EC 1.5.1.12, 1.5.99.8
   4-Hydroxy-L-glutamate + NADH + 2 H+ <-> L-4-Hydroxyglutamatesemialdehyde + H2O + NAD  (cytosol)
   Genes: mxe:MYXE_15030 or slw:BRW62_04035

18. 4-Guanidinobutanamide amidohydrolase, EC 3.5.1.4
   4-Guanidinobutanamide + H2O -> 4-Guanidinobutanoate + NH3  (cytosol)
   Genes: mxe:MYXE_32820 or mnv:MNVI_08360 or mnv:MNVI_04450 or mxe:MYXE_19060 or lagg:B0E33_10030 or mxe:MYXE_09750

19. ARGDC, EC 4.1.1.19
   L-Arginine + H+ <-> Agmatine + CO2  (cytosol)
   Genes: mnv:MNVI_39800 or mxe:MYXE_44300 or mnv:MNVI_36750

20. Acetyl-Coa:Putrescine N-Acetyltransferase, EC 2.3.1.57
   Putrescine + Acetyl-CoA -> N-Acetylputrescine + CoA + H+  (cytosol)
   Genes: hba:Hbal_2022

21. N-Acetylputrescine:oxygen, EC 1.4.3.4
   H2O + O2 + N-Acetylputrescine -> NH3 + H2O2 + N4-Acetylaminobutanal  (cytosol)
   Genes: nod:FOH10_20470 or mnv:MNVI_29050

22. N4-Acetylaminobutanal:NAD+ oxidoreductase, EC 1.2.1.3
   N4-Acetylaminobutanal + H2O + NAD <-> 4-Acetamidobutanoate + NADH + 2 H+  (cytosol)
   Genes: myv:G155_01255 or mxe:MYXE_37550 or mdu:MDUV_09510 or myo:OEM_15090 or mxe:MYXE_47590 or mchi:AN480_09790 or mkn:MKAN_09825 or mxe:MYXE_06920 or bxe:Bxe_A0172 or mjl:Mjls_4776 or mnv:MNVI_19690 or mmi:MMAR_4322

23. Creatinine iminohydrolase, EC 3.5.4.1, 3.5.4.21
   Creatinine + H2O + H+ <-> N-Methylhydantoin + NH3  (cytosol)
   Genes: sfa:Sfla_2548

24. putrescine:pyruvate aminotransferase, EC 2.6.1.-, 2.6.1.113, 2.6.1.29
   Pyruvate + Putrescine <-> L-Alanine + 4-Aminobutanal  (cytosol)
   Genes: rca:Rcas_1032

25. 4-Aminobutyraldehyde:NAD+ oxidoreductase, EC 1.2.1.3
   4-Aminobutanal + H2O + NADP <-> GABA + NADPH + 2 H+  (cytosol)
   Genes: myv:G155_01255 or mxe:MYXE_37550 or mdu:MDUV_09510 or myo:OEM_15090 or mxe:MYXE_47590 or mchi:AN480_09790 or mkn:MKAN_09825 or mxe:MYXE_06920 or bxe:Bxe_A0172 or mjl:Mjls_4776 or mnv:MNVI_19690 or mmi:MMAR_4322

26. 1-pyrroline dehydrogenase, EC 1.2.1.-, 1.2.1.19, 1.2.1.3
   H2O + NAD + 4-Aminobutanal <-> NADH + 2 H+ + GABA  (cytosol)
   Genes: myv:G155_01255 or mxe:MYXE_37550 or mdu:MDUV_09510 or myo:OEM_15090 or mxe:MYXE_47590 or mchi:AN480_09790 or mkn:MKAN_09825 or mxe:MYXE_06920 or bxe:Bxe_A0172 or mjl:Mjls_4776 or mnv:MNVI_19690 or mmi:MMAR_4322

27. Urea-1-carboxylate amidohydrolase, EC 3.5.1.54
   Allophanate + H2O + 3 H+ -> 2 CO2 + 2 NH3  (cytosol)
   Genes: ndp:E2C04_14660 or acb:A1S_1269

28. ARGININE-DEIMINASE-RXN, EC 3.5.3.6
   H2O + L-Arginine -> Citrulline + NH3  (cytosol)
   Genes: mnv:MNVI_07180

29. HPROa, EC 1.5.1.2
   trans-4-Hydroxy-L-proline + NAD <-> 3-Hydroxy-L-1-pyrroline-5-carboxylate + NADH + 2 H+  (cytosol)
   Genes: acij:JS278_00711 or mnv:MNVI_23110

30. L-hydroxyproline dehydrogenase (NADP), EC 1.5.1.2
   NADP + trans-4-Hydroxy-L-proline <-> NADPH + 2 H+ + 3-Hydroxy-L-1-pyrroline-5-carboxylate  (cytosol)
   Genes: acij:JS278_00711 or mnv:MNVI_23110

31. Creatinine amidohydrolase, EC 3.5.2.10
   Creatinine + H2O <-> Creatine  (cytosol)
   Genes: mshg:MSG_00884

32. 1-Pyrroline-4-hydroxy-2-carboxylate aminohydrolase (decyclizing), EC 3.5.4.22
   NH3 + 2,5-Dioxopentanoate -> 1-Pyrroline-4-hydroxy-2-carboxylate + H2O + H+  (cytosol)
   Genes: kbs:EPA93_43780

Genes: btt:HD73_0482, tth:TT_C1960, mnv:MNVI_39300, mxe:MYXE_26870, myv:G155_01255, mxe:MYXE_37550, mdu:MDUV_09510, myo:OEM_15090, mxe:MYXE_47590, mchi:AN480_09790, mkn:MKAN_09825, mxe:MYXE_06920, bxe:Bxe_A0172, mjl:Mjls_4776, mnv:MNVI_19690, mmi:MMAR_4322, mxe:MYXE_15030, slw:BRW62_04035, mxe:MYXE_32820, mnv:MNVI_08360, mnv:MNVI_04450, mxe:MYXE_19060, lagg:B0E33_10030, mxe:MYXE_09750, apra:G3A50_21160, hdi:HDIA_0807, kal:KALB_932, mnv:MNVI_39290, mmm:W7S_17340, mnv:MNVI_22230, acp:A2cp1_1084, mnv:MNVI_08300, mao:MAP4_1587, mjd:JDM601_1090, mav:MAV_4999, mnv:MNVI_41590, mnv:MNVI_45380, mrh:MycrhN_6198, mdu:MDUV_00200, mmm:W7S_08800, mrh:MycrhN_6170, mrh:MycrhN_6254, mnv:MNVI_42310, mkn:MKAN_08225, mnv:MNVI_39800, mxe:MYXE_44300, mnv:MNVI_36750, hba:Hbal_2022, sfa:Sfla_2548, rca:Rcas_1032, car:cauri_1343, ndp:E2C04_14660, acb:A1S_1269, nod:FOH10_20470, mnv:MNVI_29050, mnv:MNVI_07180, mmae:MMARE11_23850, acij:JS278_00711, mnv:MNVI_23110, mxe:MYXE_18320, mkn:MKAN_28205, mshg:MSG_00884, mxe:MYXE_18250, kbs:EPA93_43780

Subsystem: Arginine and proline metabolism